One subsystem of ecoli_k12-draft (kshitijtandon/fisabio-gapseq-workshop), a genome-scale metabolic model of an organism or community that the file does not name: 11 reactions and 6 genes.

reaction | equation | compartment | EC | gene rule | PMID
5,6-Dihydrouracil:NADP+ oxidoreductase | NADP + Hydrouracil <=> H+ + NADPH + Uracil | cytosol | 1.3.1.2 | NP_416652.4 and (NP_416963.1 or NP_417363.2 or NP_417680.1) | -
5,6-Dihydrothymine:NADP+ oxidoreductase | NADP + Dihydrothymine <=> H+ + NADPH + Thymine | cytosol | 1.3.1.2 | NP_416652.4 and (NP_416963.1 or NP_417363.2 or NP_417680.1) | -
5,6-Dihydrouracil amidohydrolase | H2O + Hydrouracil => H+ + 3-Ureidopropanoate | cytosol | 3.5.2.2 | NP_417349.4 | -
N-Carbamoyl-beta-alanine amidohydrolase | H2O + 2 H+ + 3-Ureidopropanoate => CO2 + NH3 + beta-Alanine | cytosol | 3.5.1.6 | NP_415049.1 | -
5,6-Dihydrothymine amidohydrolase | H2O + Dihydrothymine <=> H+ + 3-Ureidoisobutyrate | cytosol | 3.5.2.2 | NP_417349.4 | -
3-Ureidoisobutyrate amidohydrolase | H2O + 2 H+ + 3-Ureidoisobutyrate => CO2 + NH3 + 3-Aminoisobutanoate | cytosol | 3.5.1.6 | NP_415049.1 | -
3-Ureidoisobutyrate amidohydrolase | H2O + 2 H+ + 3-Ureidoisobutyrate => CO2 + NH3 + D-3-Amino-isobutanoate | cytosol | 3.5.1.6 | NP_415049.1 | -
3-Ureidoisobutyrate amidohydrolase | H2O + 2 H+ + 3-Ureidoisobutyrate => CO2 + NH3 + L-3-Amino-isobutyrate | cytosol | 3.5.1.6 | NP_415049.1 | -
5,6-dihydro-5-fluorouracil:NADP+ 5-oxidoreductase | H+ + NADPH + 5-FU <=> NADP + 5-Fluorodihydrouracil | cytosol | 1.3.1.2 | NP_416652.4 and (NP_416963.1 or NP_417363.2 or NP_417680.1) | -
5,6-dihydro-5-fluorouracil amidohydrolase | H2O + 5-Fluorodihydrouracil <=> H+ + 2-Fluoro-3-ureidopropionic acid | cytosol | 3.5.2.2 | NP_417349.4 | -
alpha-fluoro-beta-ureidopropionic acid amidohydrolase | H2O + 2 H+ + 2-Fluoro-3-ureidopropionic acid => CO2 + NH3 + alpha-Fluoro-beta-alanine | cytosol | 3.5.1.6 | NP_415049.1 | -

Subsystem: uracil degradation I (reductive)